Riboflavin metabolism in Saccharomyces cerevisiae
Subsystem of Saccharomyces cerevisiae_ActSeekN-O-2881.031673918169 (SandraCastilloPriego/CarveFungi), a genome-scale metabolic model of Saccharomyces cerevisiae. It holds 10 reactions and 8 genes.
The model file names no subsystems; reactions are grouped by the subsystem or pathway that their identifiers have in BiGG, VMH, KEGG or MetaCyc, so a group may be only a fragment of its pathway.

1. riboflavin-5-phosphate phosphohydrolase (3.1.3.2), EC 3.1.3.102
   FMN(3-) + H2O -> phosphate + riboflavin(1-)  (extracellular)

2. GTP 7.8-8.9-dihydrolase (diphosphate-forming) (3.5.4.25)
   GTP(4-) + 3 H2O -> 2,5-diamino-4-hydroxy-6-(5-phosphonatoribosylamino)pyrimidine + formate + 2 H+ + diphosphate(3-)  (cytosol)
   Genes: NP_009520.1

3. 2,5-diamino-6-(5-phospho-D-ribitylamino)pyrimidin-4(3H)-one:NADP+ 1'-oxidoreductase (1.1.1.302)
   2,5-diamino-4-hydroxy-6-(5-phosphonatoribosylamino)pyrimidine + H+ + NADPH(4-) -> 2,5-diamino-6-(1-D-ribitylamino)pyrimidin-4(3H)-one 5'-phosphate(2-) + NADP(3-)  (cytosol)
   Genes: NP_009711.3

4. 2,5-diamino-6-(5-phospho-D-ribitylamino)pyrimidin-4(3H)-one 2-aminohydrolase, EC 3.5.4.26, 5.4.99.28
   2,5-diamino-6-(1-D-ribitylamino)pyrimidin-4(3H)-one 5'-phosphate(2-) + H2O + H+ -> 5-amino-6-(5-phosphoribitylamino)uracil(2-) + ammonium  (cytosol)
   Genes: NP_014575.1

5. 2.5-diamino-6-(5-phospho-D-ribitylamino)pyrimidin-4(3H)-one:NAD+ 1'-oxidoreductase (1.1.1.302)
   2,5-diamino-4-hydroxy-6-(5-phosphonatoribosylamino)pyrimidine + H+ + NADH(2-) -> 2,5-diamino-6-(1-D-ribitylamino)pyrimidin-4(3H)-one 5'-phosphate(2-) + NAD(1-)  (cytosol)
   Genes: NP_009711.3

6. D-ribulose 5-phosphate formate-lyase (L-3.4-dihydroxybutan-2-one 4-phosphate-forming) (4.1.99.12)
   D-ribulose 5-phosphate -> (2S)-2-hydroxy-3-oxobutyl phosphate(2-) + formate + H+  (cytosol)
   Genes: NP_010775.1

7. 5-amino-6-(D-ribitylamino)uracil butanedionetransferase (2.5.1.78)
   5-amino-6-(D-ribitylamino)uracil + (2S)-2-hydroxy-3-oxobutyl phosphate(2-) <-> 6,7-dimethyl-8-(1-D-ribityl)lumazine(1-) + 2 H2O + H+ + phosphate  (cytosol)
   Genes: NP_014498.1

8. 6.7-Dimethyl-8-(1-D-ribityl)lumazine:6.7-dimethyl-8-(1-D-ribityl)lumazine 2.3-butanediyltransferase (2.5.1.9)
   2 6,7-dimethyl-8-(1-D-ribityl)lumazine(1-) + H+ -> 5-amino-6-(D-ribitylamino)uracil + riboflavin(1-)  (cytosol)
   Genes: NP_009815.1

9. ATP:riboflavin 5'-phosphotransferase (2.7.1.26)
   ATP(4-) + riboflavin(1-) -> ADP(3-) + FMN(3-) + H+  (cytosol)
   Genes: NP_010522.1

10. ATP:FMN adenylyltransferase (2.7.7.2)
   ATP(4-) + FMN(3-) + H+ -> FAD(3-) + diphosphate(3-)  (cytosol)
   Genes: NP_010239.1